AGORA2 Helicobacter pylori Hp M4: Tetrahydrobiopterin metabolism
Organism: Helicobacter pylori Hp M4
3 reactions and 2 genes.
Reactions are grouped by the subsystem they have in other AGORA2 strains.

1. 6, 7-Dihydropteridine Reductase, EC 1.5.1.34
   6,7-dihydrobiopterin + H+ + NADH → NAD+ + 5,6,7,8-tetrahydrobiopterin  (cytoplasm)
   Genes: DV52_RS05960

2. GTP Cyclohydrolase I, EC 3.5.4.16
   GTP + H2O → 7,8-dihydroneopterin 3-triphosphate(4-) + Formate + H+  (cytoplasm)
   Genes: 992120.3.1213_1.peg

3. NADPH:6, 7-Dihydropteridine Oxidoreductase Ec:1.5.1.34
   6,7-dihydrobiopterin + H+ + NADPH → NADP+ + 5,6,7,8-tetrahydrobiopterin  (cytoplasm)
   Genes: DV52_RS05960